Phosphatidylglycerophosphatase and protein-tyrosine phosphatase 1 (gene PTPMT1, UniProt Q8WUK0, HMDBP07398, locus 11p11.2); also called PTEN-like phosphatase, Phosphoinositide lipid phosphatase, Protein-tyrosine phosphatase mitochondrial 1 (part 65 of 79)

Organism: Homo sapiens

Pathways:
Cardiolipin Biosynthesis CL(i-13:0/i-17:0/i-21:0/i-17:0) (SMP58791); Cardiolipin Biosynthesis CL(i-13:0/i-17:0/i-21:0/i-18:0) (SMP58792); Cardiolipin Biosynthesis CL(i-13:0/i-17:0/i-21:0/i-19:0) (SMP58793); Cardiolipin Biosynthesis CL(i-13:0/i-17:0/i-21:0/i-20:0) (SMP58794); Cardiolipin Biosynthesis CL(i-13:0/i-17:0/i-21:0/i-21:0) (SMP58795); Cardiolipin Biosynthesis CL(i-13:0/i-17:0/i-21:0/i-22:0) (SMP58796); Cardiolipin Biosynthesis CL(i-13:0/i-17:0/i-22:0/18:2(9Z,11Z)) (SMP58798); Cardiolipin Biosynthesis CL(i-13:0/i-17:0/i-22:0/a-13:0) (SMP58799); Cardiolipin Biosynthesis CL(i-13:0/i-17:0/i-22:0/a-15:0) (SMP58800); Cardiolipin Biosynthesis CL(i-13:0/i-17:0/i-22:0/a-17:0) (SMP58801); Cardiolipin Biosynthesis CL(i-13:0/i-17:0/i-22:0/a-21:0) (SMP58802); Cardiolipin Biosynthesis CL(i-13:0/i-17:0/i-22:0/a-25:0) (SMP58804); Cardiolipin Biosynthesis CL(i-13:0/i-17:0/i-22:0/i-12:0) (SMP58805); Cardiolipin Biosynthesis CL(i-13:0/i-17:0/i-22:0/i-13:0) (SMP58806); Cardiolipin Biosynthesis CL(i-13:0/i-17:0/i-22:0/i-14:0) (SMP58807); Cardiolipin Biosynthesis CL(i-13:0/i-17:0/i-22:0/i-15:0) (SMP58809); Cardiolipin Biosynthesis CL(i-13:0/i-17:0/i-22:0/i-16:0) (SMP58810); Cardiolipin Biosynthesis CL(i-13:0/i-17:0/i-22:0/i-17:0) (SMP58811); Cardiolipin Biosynthesis CL(i-13:0/i-17:0/i-22:0/i-18:0) (SMP58812); Cardiolipin Biosynthesis CL(i-13:0/i-17:0/i-22:0/i-19:0) (SMP58814); Cardiolipin Biosynthesis CL(i-13:0/i-17:0/i-22:0/i-20:0) (SMP58815); Cardiolipin Biosynthesis CL(i-13:0/i-17:0/i-22:0/i-21:0) (SMP58816); Cardiolipin Biosynthesis CL(i-13:0/i-17:0/i-22:0/i-22:0) (SMP58817); Cardiolipin Biosynthesis CL(i-13:0/i-17:0/i-22:0/i-24:0) (SMP58818); Cardiolipin Biosynthesis CL(i-13:0/i-17:0/i-24:0/18:2(9Z,11Z)) (SMP58819); Cardiolipin Biosynthesis CL(i-13:0/i-17:0/i-24:0/a-13:0) (SMP58820); Cardiolipin Biosynthesis CL(i-13:0/i-17:0/i-24:0/a-15:0) (SMP58821); Cardiolipin Biosynthesis CL(i-13:0/i-17:0/i-24:0/a-17:0) (SMP58822); Cardiolipin Biosynthesis CL(i-13:0/i-17:0/i-24:0/a-21:0) (SMP58823); Cardiolipin Biosynthesis CL(i-13:0/i-17:0/i-24:0/a-25:0) (SMP58824); Cardiolipin Biosynthesis CL(i-13:0/i-17:0/i-24:0/i-12:0) (SMP58825); Cardiolipin Biosynthesis CL(i-13:0/i-17:0/i-24:0/i-13:0) (SMP58826); Cardiolipin Biosynthesis CL(i-13:0/i-17:0/i-24:0/i-14:0) (SMP58827); Cardiolipin Biosynthesis CL(i-13:0/i-17:0/i-24:0/i-15:0) (SMP58828); Cardiolipin Biosynthesis CL(i-13:0/i-17:0/i-24:0/i-16:0) (SMP58829); Cardiolipin Biosynthesis CL(i-13:0/i-17:0/i-24:0/i-17:0) (SMP58830); Cardiolipin Biosynthesis CL(i-13:0/i-17:0/i-24:0/i-18:0) (SMP58831); Cardiolipin Biosynthesis CL(i-13:0/i-17:0/i-24:0/i-19:0) (SMP58832); Cardiolipin Biosynthesis CL(i-13:0/i-17:0/i-24:0/i-20:0) (SMP58833); Cardiolipin Biosynthesis CL(i-13:0/i-17:0/i-24:0/i-21:0) (SMP58834); Cardiolipin Biosynthesis CL(i-13:0/i-17:0/i-24:0/i-22:0) (SMP58835); Cardiolipin Biosynthesis CL(i-13:0/i-17:0/i-24:0/i-24:0) (SMP58836); Cardiolipin Biosynthesis CL(i-13:0/i-18:0/18:2(9Z,11Z)/18:2(9Z,11Z)) (SMP58837); Cardiolipin Biosynthesis CL(i-13:0/i-18:0/18:2(9Z,11Z)/a-13:0) (SMP58838); Cardiolipin Biosynthesis CL(i-13:0/i-18:0/18:2(9Z,11Z)/a-15:0) (SMP58839); Cardiolipin Biosynthesis CL(i-13:0/i-18:0/18:2(9Z,11Z)/a-17:0) (SMP58840); Cardiolipin Biosynthesis CL(i-13:0/i-18:0/18:2(9Z,11Z)/a-21:0) (SMP58841); Cardiolipin Biosynthesis CL(i-13:0/i-18:0/18:2(9Z,11Z)/a-25:0) (SMP58842); Cardiolipin Biosynthesis CL(i-13:0/i-18:0/18:2(9Z,11Z)/i-12:0) (SMP58843); Cardiolipin Biosynthesis CL(i-13:0/i-18:0/18:2(9Z,11Z)/i-13:0) (SMP58844); Cardiolipin Biosynthesis CL(i-13:0/i-18:0/18:2(9Z,11Z)/i-14:0) (SMP58845); Cardiolipin Biosynthesis CL(i-13:0/i-18:0/18:2(9Z,11Z)/i-15:0) (SMP58846); Cardiolipin Biosynthesis CL(i-13:0/i-18:0/18:2(9Z,11Z)/i-16:0) (SMP58847); Cardiolipin Biosynthesis CL(i-13:0/i-18:0/18:2(9Z,11Z)/i-17:0) (SMP58848); Cardiolipin Biosynthesis CL(i-13:0/i-18:0/18:2(9Z,11Z)/i-18:0) (SMP58849); Cardiolipin Biosynthesis CL(i-13:0/i-18:0/18:2(9Z,11Z)/i-19:0) (SMP58850); Cardiolipin Biosynthesis CL(i-13:0/i-18:0/18:2(9Z,11Z)/i-20:0) (SMP58851); Cardiolipin Biosynthesis CL(i-13:0/i-18:0/18:2(9Z,11Z)/i-21:0) (SMP58852); Cardiolipin Biosynthesis CL(i-13:0/i-18:0/18:2(9Z,11Z)/i-22:0) (SMP58853); Cardiolipin Biosynthesis CL(i-13:0/i-18:0/18:2(9Z,11Z)/i-24:0) (SMP58854); Cardiolipin Biosynthesis CL(i-13:0/i-18:0/a-13:0/18:2(9Z,11Z)) (SMP58855); Cardiolipin Biosynthesis CL(i-13:0/i-18:0/a-13:0/a-13:0) (SMP58856); Cardiolipin Biosynthesis CL(i-13:0/i-18:0/a-13:0/a-15:0) (SMP58857); Cardiolipin Biosynthesis CL(i-13:0/i-18:0/a-13:0/a-17:0) (SMP58858); Cardiolipin Biosynthesis CL(i-13:0/i-18:0/a-13:0/a-21:0) (SMP58859); Cardiolipin Biosynthesis CL(i-13:0/i-18:0/a-13:0/a-25:0) (SMP58860); Cardiolipin Biosynthesis CL(i-13:0/i-18:0/a-13:0/i-12:0) (SMP58861); Cardiolipin Biosynthesis CL(i-13:0/i-18:0/a-13:0/i-13:0) (SMP58862); Cardiolipin Biosynthesis CL(i-13:0/i-18:0/a-13:0/i-14:0) (SMP58863); Cardiolipin Biosynthesis CL(i-13:0/i-18:0/a-13:0/i-15:0) (SMP58864); Cardiolipin Biosynthesis CL(i-13:0/i-18:0/a-13:0/i-16:0) (SMP58865); Cardiolipin Biosynthesis CL(i-13:0/i-18:0/a-13:0/i-17:0) (SMP58866); Cardiolipin Biosynthesis CL(i-13:0/i-18:0/a-13:0/i-18:0) (SMP58867); Cardiolipin Biosynthesis CL(i-13:0/i-18:0/a-13:0/i-19:0) (SMP58868); Cardiolipin Biosynthesis CL(i-13:0/i-18:0/a-13:0/i-20:0) (SMP58869); Cardiolipin Biosynthesis CL(i-13:0/i-18:0/a-13:0/i-21:0) (SMP58870); Cardiolipin Biosynthesis CL(i-13:0/i-18:0/a-13:0/i-22:0) (SMP58871); Cardiolipin Biosynthesis CL(i-13:0/i-18:0/a-13:0/i-24:0) (SMP58872); Cardiolipin Biosynthesis CL(i-13:0/i-18:0/a-15:0/18:2(9Z,11Z)) (SMP58873); Cardiolipin Biosynthesis CL(i-13:0/i-18:0/a-15:0/a-13:0) (SMP58874); Cardiolipin Biosynthesis CL(i-13:0/i-18:0/a-15:0/a-15:0) (SMP58875); Cardiolipin Biosynthesis CL(i-13:0/i-18:0/a-15:0/a-17:0) (SMP58876); Cardiolipin Biosynthesis CL(i-13:0/i-18:0/a-15:0/a-21:0) (SMP58877); Cardiolipin Biosynthesis CL(i-13:0/i-18:0/a-15:0/a-25:0) (SMP58878); Cardiolipin Biosynthesis CL(i-13:0/i-18:0/a-15:0/i-12:0) (SMP58879); Cardiolipin Biosynthesis CL(i-13:0/i-18:0/a-15:0/i-13:0) (SMP58880); Cardiolipin Biosynthesis CL(i-13:0/i-18:0/a-15:0/i-14:0) (SMP58881); Cardiolipin Biosynthesis CL(i-13:0/i-18:0/a-15:0/i-15:0) (SMP58882); Cardiolipin Biosynthesis CL(i-13:0/i-18:0/a-15:0/i-16:0) (SMP58883); Cardiolipin Biosynthesis CL(i-13:0/i-18:0/a-15:0/i-17:0) (SMP58884); Cardiolipin Biosynthesis CL(i-13:0/i-18:0/a-15:0/i-18:0) (SMP58885); Cardiolipin Biosynthesis CL(i-13:0/i-18:0/a-15:0/i-19:0) (SMP58886); Cardiolipin Biosynthesis CL(i-13:0/i-18:0/a-15:0/i-20:0) (SMP58887); Cardiolipin Biosynthesis CL(i-13:0/i-18:0/a-15:0/i-21:0) (SMP58888); Cardiolipin Biosynthesis CL(i-13:0/i-18:0/a-15:0/i-22:0) (SMP58889); Cardiolipin Biosynthesis CL(i-13:0/i-18:0/a-15:0/i-24:0) (SMP58890); Cardiolipin Biosynthesis CL(i-13:0/i-18:0/a-17:0/18:2(9Z,11Z)) (SMP58892); Cardiolipin Biosynthesis CL(i-13:0/i-18:0/a-17:0/a-13:0) (SMP58894); Cardiolipin Biosynthesis CL(i-13:0/i-18:0/a-17:0/a-15:0) (SMP58895); Cardiolipin Biosynthesis CL(i-13:0/i-18:0/a-17:0/a-17:0) (SMP58896); Cardiolipin Biosynthesis CL(i-13:0/i-18:0/a-17:0/a-21:0) (SMP58898); Cardiolipin Biosynthesis CL(i-13:0/i-18:0/a-17:0/a-25:0) (SMP58899); Cardiolipin Biosynthesis CL(i-13:0/i-18:0/a-17:0/i-12:0) (SMP58900); Cardiolipin Biosynthesis CL(i-13:0/i-18:0/a-17:0/i-13:0) (SMP58901); Cardiolipin Biosynthesis CL(i-13:0/i-18:0/a-17:0/i-14:0) (SMP58902); Cardiolipin Biosynthesis CL(i-13:0/i-18:0/a-17:0/i-15:0) (SMP58904); Cardiolipin Biosynthesis CL(i-13:0/i-18:0/a-17:0/i-16:0) (SMP58905); Cardiolipin Biosynthesis CL(i-13:0/i-18:0/a-17:0/i-17:0) (SMP58906); Cardiolipin Biosynthesis CL(i-13:0/i-18:0/a-17:0/i-18:0) (SMP58907); Cardiolipin Biosynthesis CL(i-13:0/i-18:0/a-17:0/i-19:0) (SMP58909); Cardiolipin Biosynthesis CL(i-13:0/i-18:0/a-17:0/i-20:0) (SMP58910); Cardiolipin Biosynthesis CL(i-13:0/i-18:0/a-17:0/i-21:0) (SMP58911); Cardiolipin Biosynthesis CL(i-13:0/i-18:0/a-17:0/i-22:0) (SMP58912); Cardiolipin Biosynthesis CL(i-13:0/i-18:0/a-17:0/i-24:0) (SMP58913); Cardiolipin Biosynthesis CL(i-13:0/i-18:0/a-21:0/18:2(9Z,11Z)) (SMP58914); Cardiolipin Biosynthesis CL(i-13:0/i-18:0/a-21:0/a-13:0) (SMP58915); Cardiolipin Biosynthesis CL(i-13:0/i-18:0/a-21:0/a-15:0) (SMP58917); Cardiolipin Biosynthesis CL(i-13:0/i-18:0/a-21:0/a-17:0) (SMP58918); Cardiolipin Biosynthesis CL(i-13:0/i-18:0/a-21:0/a-21:0) (SMP58919); Cardiolipin Biosynthesis CL(i-13:0/i-18:0/a-21:0/a-25:0) (SMP58920); Cardiolipin Biosynthesis CL(i-13:0/i-18:0/a-21:0/i-12:0) (SMP58921); Cardiolipin Biosynthesis CL(i-13:0/i-18:0/a-21:0/i-13:0) (SMP58922); Cardiolipin Biosynthesis CL(i-13:0/i-18:0/a-21:0/i-14:0) (SMP58924); Cardiolipin Biosynthesis CL(i-13:0/i-18:0/a-21:0/i-15:0) (SMP58925); Cardiolipin Biosynthesis CL(i-13:0/i-18:0/a-21:0/i-16:0) (SMP58926); Cardiolipin Biosynthesis CL(i-13:0/i-18:0/a-21:0/i-17:0) (SMP58927); Cardiolipin Biosynthesis CL(i-13:0/i-18:0/a-21:0/i-18:0) (SMP58928); Cardiolipin Biosynthesis CL(i-13:0/i-18:0/a-21:0/i-19:0) (SMP58929); Cardiolipin Biosynthesis CL(i-13:0/i-18:0/a-21:0/i-20:0) (SMP58930); Cardiolipin Biosynthesis CL(i-13:0/i-18:0/a-21:0/i-21:0) (SMP58932); Cardiolipin Biosynthesis CL(i-13:0/i-18:0/a-21:0/i-22:0) (SMP58933); Cardiolipin Biosynthesis CL(i-13:0/i-18:0/a-21:0/i-24:0) (SMP58934); Cardiolipin Biosynthesis CL(i-13:0/i-18:0/a-25:0/18:2(9Z,11Z)) (SMP58935); Cardiolipin Biosynthesis CL(i-13:0/i-18:0/a-25:0/a-13:0) (SMP58937); Cardiolipin Biosynthesis CL(i-13:0/i-18:0/a-25:0/a-15:0) (SMP58938); Cardiolipin Biosynthesis CL(i-13:0/i-18:0/a-25:0/a-17:0) (SMP58939); Cardiolipin Biosynthesis CL(i-13:0/i-18:0/a-25:0/a-21:0) (SMP58940); Cardiolipin Biosynthesis CL(i-13:0/i-18:0/a-25:0/a-25:0) (SMP58941); Cardiolipin Biosynthesis CL(i-13:0/i-18:0/a-25:0/i-12:0) (SMP58943); Cardiolipin Biosynthesis CL(i-13:0/i-18:0/a-25:0/i-13:0) (SMP58944); Cardiolipin Biosynthesis CL(i-13:0/i-18:0/a-25:0/i-14:0) (SMP58945); Cardiolipin Biosynthesis CL(i-13:0/i-18:0/a-25:0/i-15:0) (SMP58946); Cardiolipin Biosynthesis CL(i-13:0/i-18:0/a-25:0/i-16:0) (SMP58947); Cardiolipin Biosynthesis CL(i-13:0/i-18:0/a-25:0/i-17:0) (SMP58948); Cardiolipin Biosynthesis CL(i-13:0/i-18:0/a-25:0/i-18:0) (SMP58949); Cardiolipin Biosynthesis CL(i-13:0/i-18:0/a-25:0/i-19:0) (SMP58950); Cardiolipin Biosynthesis CL(i-13:0/i-18:0/a-25:0/i-20:0) (SMP58951); Cardiolipin Biosynthesis CL(i-13:0/i-18:0/a-25:0/i-21:0) (SMP58952); Cardiolipin Biosynthesis CL(i-13:0/i-18:0/a-25:0/i-22:0) (SMP58953); Cardiolipin Biosynthesis CL(i-13:0/i-18:0/a-25:0/i-24:0) (SMP58954); Cardiolipin Biosynthesis CL(i-13:0/i-18:0/i-12:0/18:2(9Z,11Z)) (SMP58955); Cardiolipin Biosynthesis CL(i-13:0/i-18:0/i-12:0/a-13:0) (SMP58957); Cardiolipin Biosynthesis CL(i-13:0/i-18:0/i-12:0/a-15:0) (SMP58958); Cardiolipin Biosynthesis CL(i-13:0/i-18:0/i-12:0/a-17:0) (SMP58959); Cardiolipin Biosynthesis CL(i-13:0/i-18:0/i-12:0/a-21:0) (SMP58960); Cardiolipin Biosynthesis CL(i-13:0/i-18:0/i-12:0/a-25:0) (SMP58961); Cardiolipin Biosynthesis CL(i-13:0/i-18:0/i-12:0/i-12:0) (SMP58962); Cardiolipin Biosynthesis CL(i-13:0/i-18:0/i-12:0/i-13:0) (SMP58963); Cardiolipin Biosynthesis CL(i-13:0/i-18:0/i-12:0/i-14:0) (SMP58965); Cardiolipin Biosynthesis CL(i-13:0/i-18:0/i-12:0/i-15:0) (SMP58966); Cardiolipin Biosynthesis CL(i-13:0/i-18:0/i-12:0/i-16:0) (SMP58967); Cardiolipin Biosynthesis CL(i-13:0/i-18:0/i-12:0/i-17:0) (SMP58968); Cardiolipin Biosynthesis CL(i-13:0/i-18:0/i-12:0/i-18:0) (SMP58969); Cardiolipin Biosynthesis CL(i-13:0/i-18:0/i-12:0/i-19:0) (SMP58970); Cardiolipin Biosynthesis CL(i-13:0/i-18:0/i-12:0/i-20:0) (SMP58971); Cardiolipin Biosynthesis CL(i-13:0/i-18:0/i-12:0/i-21:0) (SMP58972); Cardiolipin Biosynthesis CL(i-13:0/i-18:0/i-12:0/i-22:0) (SMP58973); Cardiolipin Biosynthesis CL(i-13:0/i-18:0/i-12:0/i-24:0) (SMP58974); Cardiolipin Biosynthesis CL(i-13:0/i-18:0/i-13:0/18:2(9Z,11Z)) (SMP58975); Cardiolipin Biosynthesis CL(i-13:0/i-18:0/i-13:0/a-13:0) (SMP58976); Cardiolipin Biosynthesis CL(i-13:0/i-18:0/i-13:0/a-15:0) (SMP58977); Cardiolipin Biosynthesis CL(i-13:0/i-18:0/i-13:0/a-17:0) (SMP58978); Cardiolipin Biosynthesis CL(i-13:0/i-18:0/i-13:0/a-21:0) (SMP58979); Cardiolipin Biosynthesis CL(i-13:0/i-18:0/i-13:0/a-25:0) (SMP58980); Cardiolipin Biosynthesis CL(i-13:0/i-18:0/i-13:0/i-12:0) (SMP58981); Cardiolipin Biosynthesis CL(i-13:0/i-18:0/i-13:0/i-13:0) (SMP58982); Cardiolipin Biosynthesis CL(i-13:0/i-18:0/i-13:0/i-14:0) (SMP58983); Cardiolipin Biosynthesis CL(i-13:0/i-18:0/i-13:0/i-15:0) (SMP58984); Cardiolipin Biosynthesis CL(i-13:0/i-18:0/i-13:0/i-16:0) (SMP58985); Cardiolipin Biosynthesis CL(i-13:0/i-18:0/i-13:0/i-17:0) (SMP58986); Cardiolipin Biosynthesis CL(i-13:0/i-18:0/i-13:0/i-18:0) (SMP58987); Cardiolipin Biosynthesis CL(i-13:0/i-18:0/i-13:0/i-19:0) (SMP58988); Cardiolipin Biosynthesis CL(i-13:0/i-18:0/i-13:0/i-20:0) (SMP58989); Cardiolipin Biosynthesis CL(i-13:0/i-18:0/i-13:0/i-21:0) (SMP58990); Cardiolipin Biosynthesis CL(i-13:0/i-18:0/i-13:0/i-22:0) (SMP58991); Cardiolipin Biosynthesis CL(i-13:0/i-18:0/i-13:0/i-24:0) (SMP58992); Cardiolipin Biosynthesis CL(i-13:0/i-18:0/i-14:0/18:2(9Z,11Z)) (SMP58993); Cardiolipin Biosynthesis CL(i-13:0/i-18:0/i-14:0/a-13:0) (SMP58994); Cardiolipin Biosynthesis CL(i-13:0/i-18:0/i-14:0/a-15:0) (SMP58995); Cardiolipin Biosynthesis CL(i-13:0/i-18:0/i-14:0/a-17:0) (SMP58996); Cardiolipin Biosynthesis CL(i-13:0/i-18:0/i-14:0/a-21:0) (SMP58997); Cardiolipin Biosynthesis CL(i-13:0/i-18:0/i-14:0/a-25:0) (SMP58998); Cardiolipin Biosynthesis CL(i-13:0/i-18:0/i-14:0/i-12:0) (SMP58999); Cardiolipin Biosynthesis CL(i-13:0/i-18:0/i-14:0/i-13:0) (SMP59000); Cardiolipin Biosynthesis CL(i-13:0/i-18:0/i-14:0/i-14:0) (SMP59001); Cardiolipin Biosynthesis CL(i-13:0/i-18:0/i-14:0/i-15:0) (SMP59002); Cardiolipin Biosynthesis CL(i-13:0/i-18:0/i-14:0/i-16:0) (SMP59003); Cardiolipin Biosynthesis CL(i-13:0/i-18:0/i-14:0/i-17:0) (SMP59004); Cardiolipin Biosynthesis CL(i-13:0/i-18:0/i-14:0/i-18:0) (SMP59005); Cardiolipin Biosynthesis CL(i-13:0/i-18:0/i-14:0/i-19:0) (SMP59006); Cardiolipin Biosynthesis CL(i-13:0/i-18:0/i-14:0/i-20:0) (SMP59007); Cardiolipin Biosynthesis CL(i-13:0/i-18:0/i-14:0/i-21:0) (SMP59008); Cardiolipin Biosynthesis CL(i-13:0/i-18:0/i-14:0/i-22:0) (SMP59009); Cardiolipin Biosynthesis CL(i-13:0/i-18:0/i-14:0/i-24:0) (SMP59010); Cardiolipin Biosynthesis CL(i-13:0/i-18:0/i-15:0/18:2(9Z,11Z)) (SMP59011); Cardiolipin Biosynthesis CL(i-13:0/i-18:0/i-15:0/a-13:0) (SMP59012); Cardiolipin Biosynthesis CL(i-13:0/i-18:0/i-15:0/a-15:0) (SMP59013); Cardiolipin Biosynthesis CL(i-13:0/i-18:0/i-15:0/a-17:0) (SMP59014); Cardiolipin Biosynthesis CL(i-13:0/i-18:0/i-15:0/a-21:0) (SMP59015); Cardiolipin Biosynthesis CL(i-13:0/i-18:0/i-15:0/a-25:0) (SMP59016); Cardiolipin Biosynthesis CL(i-13:0/i-18:0/i-15:0/i-12:0) (SMP59017); Cardiolipin Biosynthesis CL(i-13:0/i-18:0/i-15:0/i-13:0) (SMP59018); Cardiolipin Biosynthesis CL(i-13:0/i-18:0/i-15:0/i-14:0) (SMP59019); Cardiolipin Biosynthesis CL(i-13:0/i-18:0/i-15:0/i-15:0) (SMP59020); Cardiolipin Biosynthesis CL(i-13:0/i-18:0/i-15:0/i-16:0) (SMP59021); Cardiolipin Biosynthesis CL(i-13:0/i-18:0/i-15:0/i-17:0) (SMP59022); Cardiolipin Biosynthesis CL(i-13:0/i-18:0/i-15:0/i-18:0) (SMP59023); Cardiolipin Biosynthesis CL(i-13:0/i-18:0/i-15:0/i-19:0) (SMP59024); Cardiolipin Biosynthesis CL(i-13:0/i-18:0/i-15:0/i-20:0) (SMP59025); Cardiolipin Biosynthesis CL(i-13:0/i-18:0/i-15:0/i-21:0) (SMP59026); Cardiolipin Biosynthesis CL(i-13:0/i-18:0/i-15:0/i-22:0) (SMP59027); Cardiolipin Biosynthesis CL(i-13:0/i-18:0/i-15:0/i-24:0) (SMP59028); Cardiolipin Biosynthesis CL(i-13:0/i-18:0/i-16:0/18:2(9Z,11Z)) (SMP59029); Cardiolipin Biosynthesis CL(i-13:0/i-18:0/i-16:0/a-13:0) (SMP59030); Cardiolipin Biosynthesis CL(i-13:0/i-18:0/i-16:0/a-15:0) (SMP59031); Cardiolipin Biosynthesis CL(i-13:0/i-18:0/i-16:0/a-17:0) (SMP59032); Cardiolipin Biosynthesis CL(i-13:0/i-18:0/i-16:0/a-21:0) (SMP59033); Cardiolipin Biosynthesis CL(i-13:0/i-18:0/i-16:0/a-25:0) (SMP59034); Cardiolipin Biosynthesis CL(i-13:0/i-18:0/i-16:0/i-12:0) (SMP59035); Cardiolipin Biosynthesis CL(i-13:0/i-18:0/i-16:0/i-13:0) (SMP59036); Cardiolipin Biosynthesis CL(i-13:0/i-18:0/i-16:0/i-14:0) (SMP59037); Cardiolipin Biosynthesis CL(i-13:0/i-18:0/i-16:0/i-15:0) (SMP59038); Cardiolipin Biosynthesis CL(i-13:0/i-18:0/i-16:0/i-16:0) (SMP59039); Cardiolipin Biosynthesis CL(i-13:0/i-18:0/i-16:0/i-17:0) (SMP59040); Cardiolipin Biosynthesis CL(i-13:0/i-18:0/i-16:0/i-18:0) (SMP59041); Cardiolipin Biosynthesis CL(i-13:0/i-18:0/i-16:0/i-19:0) (SMP59042); Cardiolipin Biosynthesis CL(i-13:0/i-18:0/i-16:0/i-20:0) (SMP59043); Cardiolipin Biosynthesis CL(i-13:0/i-18:0/i-16:0/i-21:0) (SMP59045); Cardiolipin Biosynthesis CL(i-13:0/i-18:0/i-16:0/i-22:0) (SMP59046); Cardiolipin Biosynthesis CL(i-13:0/i-18:0/i-16:0/i-24:0) (SMP59047); Cardiolipin Biosynthesis CL(i-13:0/i-18:0/i-17:0/18:2(9Z,11Z)) (SMP59048); Cardiolipin Biosynthesis CL(i-13:0/i-18:0/i-17:0/a-13:0) (SMP59049); Cardiolipin Biosynthesis CL(i-13:0/i-18:0/i-17:0/a-15:0) (SMP59050); Cardiolipin Biosynthesis CL(i-13:0/i-18:0/i-17:0/a-17:0) (SMP59051); Cardiolipin Biosynthesis CL(i-13:0/i-18:0/i-17:0/a-21:0) (SMP59052); Cardiolipin Biosynthesis CL(i-13:0/i-18:0/i-17:0/a-25:0) (SMP59053); Cardiolipin Biosynthesis CL(i-13:0/i-18:0/i-17:0/i-12:0) (SMP59055); Cardiolipin Biosynthesis CL(i-13:0/i-18:0/i-17:0/i-13:0) (SMP59056); Cardiolipin Biosynthesis CL(i-13:0/i-18:0/i-17:0/i-14:0) (SMP59057); Cardiolipin Biosynthesis CL(i-13:0/i-18:0/i-17:0/i-15:0) (SMP59059); Cardiolipin Biosynthesis CL(i-13:0/i-18:0/i-17:0/i-16:0) (SMP59060); Cardiolipin Biosynthesis CL(i-13:0/i-18:0/i-17:0/i-17:0) (SMP59061); Cardiolipin Biosynthesis CL(i-13:0/i-18:0/i-17:0/i-18:0) (SMP59062); Cardiolipin Biosynthesis CL(i-13:0/i-18:0/i-17:0/i-19:0) (SMP59063); Cardiolipin Biosynthesis CL(i-13:0/i-18:0/i-17:0/i-20:0) (SMP59064); Cardiolipin Biosynthesis CL(i-13:0/i-18:0/i-17:0/i-21:0) (SMP59065); Cardiolipin Biosynthesis CL(i-13:0/i-18:0/i-17:0/i-22:0) (SMP59066); Cardiolipin Biosynthesis CL(i-13:0/i-18:0/i-17:0/i-24:0) (SMP59067); Cardiolipin Biosynthesis CL(i-13:0/i-18:0/i-18:0/18:2(9Z,11Z)) (SMP59068); Cardiolipin Biosynthesis CL(i-13:0/i-18:0/i-18:0/a-13:0) (SMP59069); Cardiolipin Biosynthesis CL(i-13:0/i-18:0/i-18:0/a-15:0) (SMP59070); Cardiolipin Biosynthesis CL(i-13:0/i-18:0/i-18:0/a-17:0) (SMP59071); Cardiolipin Biosynthesis CL(i-13:0/i-18:0/i-18:0/a-21:0) (SMP59072); Cardiolipin Biosynthesis CL(i-13:0/i-18:0/i-18:0/a-25:0) (SMP59073); Cardiolipin Biosynthesis CL(i-13:0/i-18:0/i-18:0/i-12:0) (SMP59074); Cardiolipin Biosynthesis CL(i-13:0/i-18:0/i-18:0/i-13:0) (SMP59075); Cardiolipin Biosynthesis CL(i-13:0/i-18:0/i-18:0/i-14:0) (SMP59076); Cardiolipin Biosynthesis CL(i-13:0/i-18:0/i-18:0/i-15:0) (SMP59077); Cardiolipin Biosynthesis CL(i-13:0/i-18:0/i-18:0/i-16:0) (SMP59078); Cardiolipin Biosynthesis CL(i-13:0/i-18:0/i-18:0/i-17:0) (SMP59079); Cardiolipin Biosynthesis CL(i-13:0/i-18:0/i-18:0/i-18:0) (SMP59080); Cardiolipin Biosynthesis CL(i-13:0/i-18:0/i-18:0/i-19:0) (SMP59081); Cardiolipin Biosynthesis CL(i-13:0/i-18:0/i-18:0/i-20:0) (SMP59082); Cardiolipin Biosynthesis CL(i-13:0/i-18:0/i-18:0/i-21:0) (SMP59083); Cardiolipin Biosynthesis CL(i-13:0/i-18:0/i-18:0/i-22:0) (SMP59084); Cardiolipin Biosynthesis CL(i-13:0/i-18:0/i-18:0/i-24:0) (SMP59085); Cardiolipin Biosynthesis CL(i-13:0/i-18:0/i-19:0/18:2(9Z,11Z)) (SMP59086); Cardiolipin Biosynthesis CL(i-13:0/i-18:0/i-19:0/a-13:0) (SMP59087); Cardiolipin Biosynthesis CL(i-13:0/i-18:0/i-19:0/a-15:0) (SMP59088); Cardiolipin Biosynthesis CL(i-13:0/i-18:0/i-19:0/a-17:0) (SMP59089); Cardiolipin Biosynthesis CL(i-13:0/i-18:0/i-19:0/a-21:0) (SMP59090); Cardiolipin Biosynthesis CL(i-13:0/i-18:0/i-19:0/a-25:0) (SMP59091); Cardiolipin Biosynthesis CL(i-13:0/i-18:0/i-19:0/i-12:0) (SMP59092); Cardiolipin Biosynthesis CL(i-13:0/i-18:0/i-19:0/i-13:0) (SMP59093); Cardiolipin Biosynthesis CL(i-13:0/i-18:0/i-19:0/i-14:0) (SMP59094); Cardiolipin Biosynthesis CL(i-13:0/i-18:0/i-19:0/i-15:0) (SMP59095); Cardiolipin Biosynthesis CL(i-13:0/i-18:0/i-19:0/i-16:0) (SMP59096); Cardiolipin Biosynthesis CL(i-13:0/i-18:0/i-19:0/i-17:0) (SMP59097); Cardiolipin Biosynthesis CL(i-13:0/i-18:0/i-19:0/i-18:0) (SMP59098); Cardiolipin Biosynthesis CL(i-13:0/i-18:0/i-19:0/i-19:0) (SMP59099); Cardiolipin Biosynthesis CL(i-13:0/i-18:0/i-19:0/i-20:0) (SMP59100); Cardiolipin Biosynthesis CL(i-13:0/i-18:0/i-19:0/i-21:0) (SMP59101); Cardiolipin Biosynthesis CL(i-13:0/i-18:0/i-19:0/i-22:0) (SMP59102); Cardiolipin Biosynthesis CL(i-13:0/i-18:0/i-19:0/i-24:0) (SMP59103); Cardiolipin Biosynthesis CL(i-13:0/i-18:0/i-20:0/18:2(9Z,11Z)) (SMP59104); Cardiolipin Biosynthesis CL(i-13:0/i-18:0/i-20:0/a-13:0) (SMP59105); Cardiolipin Biosynthesis CL(i-13:0/i-18:0/i-20:0/a-15:0) (SMP59106); Cardiolipin Biosynthesis CL(i-13:0/i-18:0/i-20:0/a-17:0) (SMP59107); Cardiolipin Biosynthesis CL(i-13:0/i-18:0/i-20:0/a-21:0) (SMP59108); Cardiolipin Biosynthesis CL(i-13:0/i-18:0/i-20:0/a-25:0) (SMP59109); Cardiolipin Biosynthesis CL(i-13:0/i-18:0/i-20:0/i-12:0) (SMP59111); Cardiolipin Biosynthesis CL(i-13:0/i-18:0/i-20:0/i-13:0) (SMP59112); Cardiolipin Biosynthesis CL(i-13:0/i-18:0/i-20:0/i-14:0) (SMP59113); Cardiolipin Biosynthesis CL(i-13:0/i-18:0/i-20:0/i-15:0) (SMP59115); Cardiolipin Biosynthesis CL(i-13:0/i-18:0/i-20:0/i-16:0) (SMP59116); Cardiolipin Biosynthesis CL(i-13:0/i-18:0/i-20:0/i-17:0) (SMP59117); Cardiolipin Biosynthesis CL(i-13:0/i-18:0/i-20:0/i-18:0) (SMP59118); Cardiolipin Biosynthesis CL(i-13:0/i-18:0/i-20:0/i-19:0) (SMP59119); Cardiolipin Biosynthesis CL(i-13:0/i-18:0/i-20:0/i-20:0) (SMP59120); Cardiolipin Biosynthesis CL(i-13:0/i-18:0/i-20:0/i-21:0) (SMP59121); Cardiolipin Biosynthesis CL(i-13:0/i-18:0/i-20:0/i-22:0) (SMP59122); Cardiolipin Biosynthesis CL(i-13:0/i-18:0/i-20:0/i-24:0) (SMP59123); Cardiolipin Biosynthesis CL(i-13:0/i-18:0/i-21:0/18:2(9Z,11Z)) (SMP59124); Cardiolipin Biosynthesis CL(i-13:0/i-18:0/i-21:0/a-13:0) (SMP59125); Cardiolipin Biosynthesis CL(i-13:0/i-18:0/i-21:0/a-15:0) (SMP59126); Cardiolipin Biosynthesis CL(i-13:0/i-18:0/i-21:0/a-17:0) (SMP59127); Cardiolipin Biosynthesis CL(i-13:0/i-18:0/i-21:0/a-21:0) (SMP59128); Cardiolipin Biosynthesis CL(i-13:0/i-18:0/i-21:0/a-25:0) (SMP59129); Cardiolipin Biosynthesis CL(i-13:0/i-18:0/i-21:0/i-12:0) (SMP59130); Cardiolipin Biosynthesis CL(i-13:0/i-18:0/i-21:0/i-13:0) (SMP59131)